A KEGG organism pathway
Organism: Pectobacterium cacticida (Prokaryotes > Bacteria > Enterobacteria > Pectobacterium)
Projected from a reference pathway through KEGG orthologs, so not all of it need apply to this organism.

Reaction sequence 1:
1) D-Fructose 6-phosphate => D-Glucosamine 6-phosphate. L-Glutamine + D-Fructose 6-phosphate <=> L-Glutamate + D-Glucosamine 6-phosphate (R00768, EC 2.6.1.16). Catalysed by glutamine---fructose-6-phosphate transaminase (isomerizing): glmS (OI450_18455).
2) D-Glucosamine 6-phosphate => alpha-D-Glucosamine 1-phosphate. alpha-D-Glucosamine 1-phosphate <=> D-Glucosamine 6-phosphate (R02060, EC 5.4.2.10). Catalysed by phosphoglucosamine mutase: glmM (OI450_03310).
3) alpha-D-Glucosamine 1-phosphate => N-Acetyl-alpha-D-glucosamine 1-phosphate. Acetyl-CoA + alpha-D-Glucosamine 1-phosphate <=> CoA + N-Acetyl-alpha-D-glucosamine 1-phosphate (R05332, EC 2.3.1.157). Catalysed by bifunctional UDP-N-acetylglucosamine pyrophosphorylase / glucosamine-1-phosphate N-acetyltransferase: glmU (OI450_18450).
4) N-Acetyl-alpha-D-glucosamine 1-phosphate => UDP-N-acetyl-alpha-D-glucosamine. UTP + N-Acetyl-alpha-D-glucosamine 1-phosphate <=> Diphosphate + UDP-N-acetyl-alpha-D-glucosamine (R00416, EC 2.7.7.23). Catalysed by bifunctional UDP-N-acetylglucosamine pyrophosphorylase / glucosamine-1-phosphate N-acetyltransferase: glmU.
5) UDP-N-acetyl-alpha-D-glucosamine => UDP-N-acetyl-3-(1-carboxyvinyl)-D-glucosamine. Phosphoenolpyruvate + UDP-N-acetyl-alpha-D-glucosamine <=> UDP-N-acetyl-3-(1-carboxyvinyl)-D-glucosamine + Orthophosphate (R00660, EC 2.5.1.7). Catalysed by UDP-N-acetylglucosamine 1-carboxyvinyltransferase: murA (OI450_01275).
6) UDP-N-acetyl-3-(1-carboxyvinyl)-D-glucosamine => UDP-N-acetylmuramate. UDP-N-acetylmuramate + NAD+ <=> UDP-N-acetyl-3-(1-carboxyvinyl)-D-glucosamine + NADH + H+ (R03191, EC 1.3.1.98). Catalysed by UDP-N-acetylmuramate dehydrogenase: murB (OI450_16810). Alternatively: UDP-N-acetylmuramate + NADP+ <=> UDP-N-acetyl-3-(1-carboxyvinyl)-D-glucosamine + NADPH + H+ (R03192, EC 1.3.1.98). Catalysed by UDP-N-acetylmuramate dehydrogenase: murB.

Reaction sequence 2:
1) Sedoheptulose 7-phosphate <=> D-glycero-beta-D-manno-Heptose 7-phosphate (R05645, EC 5.3.1.28). Catalysed by D-sedoheptulose 7-phosphate isomerase: lpcA (OI450_12785).
2) D-glycero-beta-D-manno-Heptose 7-phosphate => D-glycero-beta-D-manno-Heptose 1,7-bisphosphate. ATP + D-glycero-beta-D-manno-Heptose 7-phosphate <=> ADP + D-glycero-beta-D-manno-Heptose 1,7-bisphosphate (R05646, EC 2.7.1.167). Catalysed by D-beta-D-heptose 7-phosphate kinase / D-beta-D-heptose 1-phosphate adenosyltransferase: hldE (OI450_13885).
3) D-glycero-beta-D-manno-Heptose 1,7-bisphosphate => D-glycero-beta-D-manno-Heptose 1-phosphate. D-glycero-beta-D-manno-Heptose 1,7-bisphosphate + H2O <=> D-glycero-beta-D-manno-Heptose 1-phosphate + Orthophosphate (R05647, EC 3.1.3.82). Catalysed by D-glycero-D-manno-heptose 1,7-bisphosphate phosphatase: gmhB (OI450_13665).
4) D-glycero-beta-D-manno-Heptose 1-phosphate => ADP-D-glycero-beta-D-manno-heptose. ATP + D-glycero-beta-D-manno-Heptose 1-phosphate <=> Diphosphate + ADP-D-glycero-beta-D-manno-heptose (R05644, EC 2.7.7.70). Catalysed by D-beta-D-heptose 7-phosphate kinase / D-beta-D-heptose 1-phosphate adenosyltransferase: hldE.
5) ADP-D-glycero-beta-D-manno-heptose <=> ADP-L-glycero-beta-D-manno-heptose (R05176, EC 5.1.3.20). Catalysed by ADP-L-glycero-D-manno-heptose 6-epimerase: rfaD (OI450_17320).

Reaction sequence 3:
1) D-Ribulose 5-phosphate => D-Arabinose 5-phosphate. D-Arabinose 5-phosphate <=> D-Ribulose 5-phosphate (R01530, EC 5.3.1.13). Catalysed by arabinose-5-phosphate isomerase: kdsD (OI450_01235).
2) D-Arabinose 5-phosphate => 3-Deoxy-D-manno-octulosonate 8-phosphate. 3-Deoxy-D-manno-octulosonate 8-phosphate + Orthophosphate <=> Phosphoenolpyruvate + D-Arabinose 5-phosphate + H2O (R03254, EC 2.5.1.55). Catalysed by 2-dehydro-3-deoxyphosphooctonate aldolase (KDO 8-P synthase): kdsA (OI450_09335).
3) 3-Deoxy-D-manno-octulosonate 8-phosphate => 3-Deoxy-D-manno-octulosonate. 3-Deoxy-D-manno-octulosonate 8-phosphate + H2O <=> 3-Deoxy-D-manno-octulosonate + Orthophosphate (R03350, EC 3.1.3.45). Catalysed by 3-deoxy-D-manno-octulosonate 8-phosphate phosphatase (KDO 8-P phosphatase): kdsC (OI450_01230).
4) 3-Deoxy-D-manno-octulosonate => CMP-3-deoxy-D-manno-octulosonate. CTP + 3-Deoxy-D-manno-octulosonate <=> Diphosphate + CMP-3-deoxy-D-manno-octulosonate (R03351, EC 2.7.7.38). Catalysed by 3-deoxy-manno-octulosonate cytidylyltransferase (CMP-KDO synthetase): kdsB (OI450_07740).

Reaction sequence 4:
1) D-Glucose 1-phosphate => dTDP-glucose. dTTP + D-Glucose 1-phosphate <=> Diphosphate + dTDP-glucose (R02328, EC 2.7.7.24). Catalysed by glucose-1-phosphate thymidylyltransferase: rfbA (OI450_06500).
2) dTDP-glucose => dTDP-4-oxo-6-deoxy-D-glucose. dTDP-glucose <=> dTDP-4-oxo-6-deoxy-D-glucose + H2O (R06513, EC 4.2.1.46). Catalysed by dTDP-glucose 4,6-dehydratase: rffG (OI450_01895).
3) dTDP-4-oxo-6-deoxy-D-glucose <=> dTDP-4-dehydro-beta-L-rhamnose (R06514, EC 5.1.3.13). Catalysed by dTDP-4-dehydrorhamnose 3,5-epimerase: rfbC (OI450_06495).
4) dTDP-4-dehydro-beta-L-rhamnose => dTDP-L-rhamnose. dTDP-L-rhamnose + NADP+ <=> dTDP-4-dehydro-beta-L-rhamnose + NADPH + H+ (R02777, EC 1.1.1.133). Catalysed by dTDP-4-dehydrorhamnose reductase: rfbD (OI450_06490).

Reaction sequence 5:
1) D-Glucose 1-phosphate => dTDP-glucose. Reaction R02328 (rfbA), as in step 1 of reaction sequence 4.
2) dTDP-glucose => dTDP-4-oxo-6-deoxy-D-glucose. Reaction R06513 (rffG), as in step 2 of reaction sequence 4.
3) dTDP-4-oxo-6-deoxy-D-glucose => dTDP-4-amino-4,6-dideoxy-D-galactose. dTDP-4-amino-4,6-dideoxy-D-galactose + 2-Oxoglutarate <=> dTDP-4-oxo-6-deoxy-D-glucose + L-Glutamate (R04438, EC 2.6.1.59). Catalysed by dTDP-4-amino-4,6-dideoxygalactose transaminase: rffA (OI450_01905).
4) dTDP-4-amino-4,6-dideoxy-D-galactose => dTDP-4-acetamido-4,6-dideoxy-alpha-D-galactose. Acetyl-CoA + dTDP-4-amino-4,6-dideoxy-D-galactose <=> CoA + dTDP-4-acetamido-4,6-dideoxy-alpha-D-galactose (R10142, EC 2.3.1.210). Catalysed by dTDP-4-amino-4,6-dideoxy-D-galactose acyltransferase: rffC (OI450_01900).

Reaction sequence 6:
1) alpha-D-Galactose => alpha-D-Galactose 1-phosphate. ATP + alpha-D-Galactose <=> ADP + alpha-D-Galactose 1-phosphate (R01092, EC 2.7.1.6). Catalysed by galactokinase: galK (OI450_05465).
2) alpha-D-Galactose 1-phosphate => UDP-alpha-D-galactose. UDP-glucose + alpha-D-Galactose 1-phosphate <=> D-Glucose 1-phosphate + UDP-alpha-D-galactose (R00955, EC 2.7.7.12). Catalysed by UDPglucose--hexose-1-phosphate uridylyltransferase: galT (OI450_05460).

Reaction sequence 7:
1) UDP-N-acetyl-alpha-D-glucosamine <=> UDP-N-acetyl-D-mannosamine (R00420, EC 5.1.3.14). Catalysed by UDP-N-acetylglucosamine 2-epimerase (non-hydrolysing): wecB (OI450_01885).
2) UDP-N-acetyl-D-mannosamine => UDP-N-acetyl-D-mannosaminouronate. UDP-N-acetyl-D-mannosamine + 2 NAD+ + H2O <=> UDP-N-acetyl-D-mannosaminouronate + 2 NADH + 2 H+ (R03317, EC 1.1.1.336). Catalysed by UDP-N-acetyl-D-mannosaminuronic acid dehydrogenase: wecC (OI450_01890).

Reaction sequence 8 (genes listed for only part of it):
1) alpha-D-Glucose => alpha-D-Glucose 6-phosphate. Reaction R01786 or R02189. No gene is listed for this step.
2) alpha-D-Glucose 6-phosphate => D-Glucose 1-phosphate. D-Glucose 1-phosphate <=> alpha-D-Glucose 6-phosphate (R00959, EC 5.4.2.2). Catalysed by phosphoglucomutase: pgm (OI450_12475).
3) D-Glucose 1-phosphate => UDP-glucose. UTP + D-Glucose 1-phosphate <=> Diphosphate + UDP-glucose (R00289, EC 2.7.7.9). Catalysed by UTP--glucose-1-phosphate uridylyltransferase: OI450_06505, galU (OI450_09750).

Reaction sequence 9 (genes listed for only part of it):
1) Sedoheptulose 7-phosphate <=> D-glycero-alpha-D-manno-Heptose 7-phosphate (R09769, EC 5.3.1.28). Catalysed by D-sedoheptulose 7-phosphate isomerase: lpcA.
2) D-glycero-alpha-D-manno-Heptose 7-phosphate => D-glycero-alpha-D-manno-Heptose 1,7-bisphosphate. Reaction R09770. No gene is listed for this step.
3) D-glycero-alpha-D-manno-Heptose 1,7-bisphosphate => D-glycero-alpha-D-manno-Heptose 1-phosphate. D-glycero-alpha-D-manno-Heptose 1,7-bisphosphate + H2O <=> D-glycero-alpha-D-manno-Heptose 1-phosphate + Orthophosphate (R09771, EC 3.1.3.83). Catalysed by D-glycero-D-manno-heptose 1,7-bisphosphate phosphatase: gmhB.
4) D-glycero-alpha-D-manno-Heptose 1-phosphate => GDP-D-glycero-alpha-D-manno-heptose. Reaction R09772. No gene is listed for this step.

Further reactions:
D-Fructose 6-phosphate <=> D-Mannose 6-phosphate. D-Mannose 6-phosphate <=> D-Fructose 6-phosphate (R00772, EC 5.3.1.8). Catalysed by mannose-6-phosphate isomerase: manA (OI450_09515).
1,6-Anhydro-N-acetyl-beta-muramate => N-Acetylmuramic acid 6-phosphate. ATP + 1,6-Anhydro-N-acetyl-beta-muramate + H2O <=> ADP + N-Acetylmuramic acid 6-phosphate (R12755, EC 2.7.1.170). Catalysed by anhydro-N-acetylmuramic acid kinase: anmK (OI450_08575).
N-Acetyl-D-glucosamine => N-Acetyl-D-glucosamine 6-phosphate. ATP + N-Acetyl-D-glucosamine <=> ADP + N-Acetyl-D-glucosamine 6-phosphate (R01201, EC 2.7.1.59). Catalysed by N-acetylglucosamine kinase: nagK (OI450_08245).
UDP-glucose <=> UDP-alpha-D-galactose (R00291, EC 5.1.3.2). Catalysed by UDP-glucose 4-epimerase: galE (OI450_12200).
D-Glucose 1-phosphate => ADP-glucose. ATP + D-Glucose 1-phosphate <=> Diphosphate + ADP-glucose (R00948, EC 2.7.7.27). Catalysed by glucose-1-phosphate adenylyltransferase: glgC (OI450_17410).
alpha-D-Glucose 6-phosphate <=> D-Fructose 6-phosphate (R13199, EC 5.3.1.9). Catalysed by glucose-6-phosphate isomerase: pgi (OI450_16545).
D-Fructose => D-Fructose 6-phosphate. ATP + D-Fructose <=> ADP + D-Fructose 6-phosphate (R00760, EC 2.7.1.4). Catalysed by fructokinase: OI450_02490.

The pathway described above: Biosynthesis of nucleotide sugars - Pectobacterium cacticida
KEGG pathway pcac01250
Class: Pathway map

Modules complete in this genome:
CMP-KDO biosynthesis, ribulose-5P => CMP-KDO (M00063)
ADP-LDmanHep biosynthesis, sedoheptulose-7P => ADP-LDmanHep (M00064)
UDP-Gal biosynthesis, Gal => UDP-Gal (M00554)
dTDP-L-Rha biosynthesis, Glc-1P => dTDP-L-Rha (M00793)
UDP-GlcNAc biosynthesis, prokaryotes, Fru-6P => UDP-GlcNAc (M00909)
UDP-MurNAc biosynthesis, Fru-6P => UDP-MurNAc (M00995)
UDP-ManNAcA biosynthesis, UDP-GlcNAc => UDP-ManNAcA (M01014)
dTDP-D-Fuc4NAc biosynthesis, Glc-1P => dTDP-D-Fuc4NAc (M01025)
